Path2Models BMID000000141809: One carbon pool by folate
Organism: Pseudoalteromonas haloplanktis (strain TAC 125)
26 reactions and 22 genes.
The model assigns no subsystems; reactions are grouped by the KEGG pathway of their KEGG reaction, so a group may be only a fragment of its pathway. Arrows are two-way because the pipeline did not curate directions.

1. 5,10-Methylenetetrahydrofolate:dUMP C-methyltransferase (MNXR5095_i), EC 2.1.1.45
   (6R)-5,10-methylenetetrahydrofolate + dUMP <=> dTMP + dihydrofolate(2-)  (intracellular)
   Genes: PSHAa0749 or MetaCyc_GJIU_758_MONOMER
   KEGG R02101

2. 5,6,7,8-tetrahydrofolate:NAD+ oxidoreductase (MNXR14705_i), EC 1.5.1.3
   H(+) + NADH(2-) + dihydrofolate(2-) <=> (6S)-5,6,7,8-tetrahydrofolate + NAD(+)  (intracellular)
   Genes: PSHAa0074 or PSHAa2653
   KEGG R00936

3. dihydrofolate:NAD+ oxidoreductase (MNXR14999_i), EC 1.5.1.3
   H(+) + NADH(2-) + folate <=> dihydrofolate(2-) + NAD(+)  (intracellular)
   Genes: PSHAa2653
   KEGG R02235

4. 5,6,7,8-tetrahydrofolate:NADP+ oxidoreductase (MNXR1561_i), EC 1.5.1.3
   H(+) + dihydrofolate(2-) + NADPH <=> NADP(+) + (6S)-5,6,7,8-tetrahydrofolate  (intracellular)
   Genes: PSHAa0074 or PSHAa2653 or MetaCyc_GJIU_2708_MONOMER
   KEGG R00939

5. dihydrofolate:NADP+ oxidoreductase (MNXR2269_i), EC 1.5.1.3
   H(+) + NADPH + folate <=> dihydrofolate(2-) + NADP(+)  (intracellular)
   Genes: PSHAa2653
   KEGG R02236

6. 5,10-methylenetetrahydrofolate:NADP+ oxidoreductase (MNXR3642_i), EC 1.5.1.5
   (6R)-5,10-methylenetetrahydrofolate + NADP(+) <=> (6R)-5,10-methenyltetrahydrofolate + NADPH  (intracellular)
   Genes: PSHAa2064 or MetaCyc_GJIU_2121_MONOMER
   KEGG R01220

7. R04326 (MNXR15637_i), EC 2.1.2.2
   H2O + N(1)-(5-phospho-D-ribosyl)glycinamide(1-) + (6R)-5,10-methenyltetrahydrofolate <=> 2 H(+) + N(2)-formyl-N(1)-(5-phospho-D-ribosyl)glycinamide(2-) + (6S)-5,6,7,8-tetrahydrofolate  (intracellular)
   Genes: PSHAa1948
   KEGG R04326

8. 10-Formyltetrahydrofolate:5'-phosphoribosylglycinamide formyltransferase (MNXR2551_i), EC 2.1.2.2
   H(+) + N(2)-formyl-N(1)-(5-phospho-D-ribosyl)glycinamide(2-) + (6S)-5,6,7,8-tetrahydrofolate <=> 10-formyltetrahydrofolate(2-) + N(1)-(5-phospho-D-ribosyl)glycinamide(1-)  (intracellular)
   Genes: PSHAa1948 or PSHAa0345 or MetaCyc_GJIU_1997_MONOMER
   KEGG R04325

9. 10-Formyltetrahydrofolate:5'-phosphoribosyl-5-amino-4-imidazolecarboxamide formyltransferase (MNXR588_i), EC 2.1.2.3
   10-formyltetrahydrofolate(2-) + 5-amino-1-(5-phospho-D-ribosyl)imidazole-4-carboxamide(2-) <=> 5-formamido-1-(5-phospho-D-ribosyl)imidazole-4-carboxamide(2-) + (6S)-5,6,7,8-tetrahydrofolate  (intracellular)
   Genes: PSHAa0345 or PSHAa1948 or MetaCyc_GJIU_350_MONOMER
   KEGG R04560

10. 5,10-Methylenetetrahydrofolate:glycine hydroxymethyltransferase (MNXR2619_i), EC 2.1.2.1
   (6R)-5,10-methylenetetrahydrofolate + H2O + glycine <=> L-serine + (6S)-5,6,7,8-tetrahydrofolate  (intracellular)
   Genes: PSHAa2376 or PSHAa2475 or MetaCyc_GJIU_2430_MONOMER
   KEGG R00945

11. S-aminomethyldihydrolipoylprotein:(6S)-tetrahydrofolate aminomethyltransferase (ammonia-forming) (MNXR55550_i), EC 2.1.2.10
   NH4(+) + dihydrolipoylprotein + (6R)-5,10-methylenetetrahydrofolate <=> (6S)-5,6,7,8-tetrahydrofolate + S(8)-aminomethyldihydrolipoylprotein  (intracellular)
   Genes: PSHAa2475 or PSHAa2376
   KEGG R04125

12. 5-Methyltetrahydrofolate:L-homocysteine S-methyltransferase (MNXR3495_i), EC 2.1.1.13, 2.1.1.14
   L-methionine zwitterion + (6S)-5,6,7,8-tetrahydrofolate <=> homocysteine zwitterion + 5-methyltetrahydrofolate(2-)  (intracellular)
   Genes: PSHAa2222 or PSHAa1470 or MetaCyc_GJIU_2279_MONOMER
   KEGG R00946

13. 5-methyltetrahydrofolate:ferredoxin oxidoreductase (MNXR8683_i), EC 1.5.7.1
   2 H(+) + 2 reduced ferredoxin + (6R)-5,10-methylenetetrahydrofolate <=> 2 oxidized ferredoxin + 5-methyltetrahydrofolate(2-)  (intracellular)
   KEGG R01217

14. Trimethylsulfonium:tetrahydrofolate N-methyltransferase (MNXR15078_i), EC 2.1.1.19
   H(+) + 5-methyltetrahydrofolate(2-) + dimethyl sulfide <=> trimethylsulfonium + (6S)-5,6,7,8-tetrahydrofolate  (intracellular)
   KEGG R02573

15. 10-Formyltetrahydrofolate amidohydrolase (MNXR2317_i), EC 3.5.1.10
   H2O + 10-formyltetrahydrofolate(2-) <=> H(+) + formate + (6S)-5,6,7,8-tetrahydrofolate  (intracellular)
   Genes: PSHAa0701 or MetaCyc_GJIU_711_MONOMER
   KEGG R00944

16. Formate:tetrahydrofolate ligase (ADP-forming) (MNXR2319_i), EC 3.5.4.9, 6.3.4.3
   ATP + formate + (6S)-5,6,7,8-tetrahydrofolate <=> 10-formyltetrahydrofolate(2-) + ADP + phosphate  (intracellular)
   Genes: PSHAa0345 or PSHAa1948 or MetaCyc_GJIU_2121_MONOMER
   KEGG R00943

17. 5,10-Methenyltetrahydrofolate 5-hydrolase (decyclizing) (MNXR3641_i), EC 3.5.4.9, 6.3.4.3
   H2O + (6R)-5,10-methenyltetrahydrofolate <=> H(+) + 10-formyltetrahydrofolate(2-)  (intracellular)
   Genes: PSHAa2064 or MetaCyc_GJIU_2121_MONOMER
   KEGG R01655

18. 10-Formyltetrahydrofolate:L-methionyl-tRNA N-formyltransferase (MNXR55425_i), EC 2.1.2.9
   (6S)-5,6,7,8-tetrahydrofolate + N-formylmethionyl-tRNA(fMet) <=> 10-formyltetrahydrofolate(2-) + Met-tRNA(Met)  (intracellular)
   Genes: PSHAa0022
   KEGG R03940

19. 5,6,7,8-tetrahydrofolate:NAD+ oxidoreductase (MNXR14706_i), EC 1.5.1.3
   2 H(+) + 2 NADH(2-) + folate <=> (6S)-5,6,7,8-tetrahydrofolate + 2 NAD(+)  (intracellular)
   Genes: PSHAa2653
   KEGG R00937

20. 5,10-methylenetetrahydrofolate:NAD+ oxidoreductase (MNXR3643_i), EC 1.5.1.15, 1.5.1.5
   (6R)-5,10-methylenetetrahydrofolate + NAD(+) <=> NADH(2-) + (6R)-5,10-methenyltetrahydrofolate  (intracellular)
   Genes: PSHAa2064 or MetaCyc_GJIU_2121_MONOMER
   KEGG R01218

21. 5-Formyltetrahydrofolate cyclo-ligase (ADP-forming) (MNXR55443_i), EC 6.3.3.2
   H(+) + ATP + 5-Formyltetrahydrofolate <=> H(+) + (6R)-5,10-methenyltetrahydrofolate + ADP + phosphate  (intracellular)
   Genes: PSHAa0668
   KEGG R02301

22. S-Aminomethyldihydrolipoylprotein:(6S)-tetrahydrofolate aminomethyltransferase (ammonia-forming) (MNXR55428_i), EC 2.1.2.10
   H2O + (6R)-5,10-methenyltetrahydrofolate <=> H(+) + 5-Formyltetrahydrofolate  (intracellular)
   Genes: PSHAa2475
   KEGG R02300

23. 5-methyltetrahydrofolate:NAD+ oxidoreductase (MNXR3644_i), EC 1.5.1.20
   H(+) + NADH(2-) + (6R)-5,10-methylenetetrahydrofolate <=> 5-methyltetrahydrofolate(2-) + NAD(+)  (intracellular)
   KEGG R07168

24. 5,6,7,8-tetrahydrofolate:NADP+ oxidoreductase (MNXR14707_i), EC 1.5.1.3
   2 H(+) + 2 NADPH + folate <=> 2 NADP(+) + (6S)-5,6,7,8-tetrahydrofolate  (intracellular)
   Genes: PSHAa2653
   KEGG R00940

25. 5-Formiminotetrahydrofolate:L-glutamate N-formiminotransferase (MNXR32839_i), EC 2.1.2.5, 4.3.1.4
   L-glutamate + 5-formimidoyltetrahydrofolate(2-) <=> N-formimidoyl-L-glutamate(1-) + (6S)-5,6,7,8-tetrahydrofolate  (intracellular)
   Genes: PSHAa2735
   KEGG R02287

26. 5,10-Methylenetetrahydrofolate:D-alanine 2-hydroxymethyltransferase (MNXR14750_i), EC 2.1.2.7
   D-alanine zwitterion + (6R)-5,10-methylenetetrahydrofolate + H2O <=> 2-methylserine zwitterion + (6S)-5,6,7,8-tetrahydrofolate  (intracellular)
   Genes: PSHAa2376 or PSHAa2475
   KEGG R01225

Genes: PSHAa1948, PSHAa0345, MetaCyc_GJIU_1997_MONOMER, MetaCyc_GJIU_350_MONOMER, PSHAa0749, MetaCyc_GJIU_758_MONOMER, PSHAa2376, PSHAa2475, MetaCyc_GJIU_2430_MONOMER, PSHAa2222, PSHAa1470, MetaCyc_GJIU_2279_MONOMER, PSHAa0701, MetaCyc_GJIU_711_MONOMER, PSHAa0074, PSHAa2653, MetaCyc_GJIU_2708_MONOMER, PSHAa2064, MetaCyc_GJIU_2121_MONOMER, PSHAa0668, PSHAa0022, PSHAa2735